Cardiolipin Biosynthesis CL(18:1(11Z)/14:0/18:1(11Z)/14:0) (SMP0676266)

Organism: Thermus thermophilus (strain ATCC 27634 / DSM 579 / HB8)
Category: Metabolite Pathway / Metabolic
Propagated by homology from SMP0631131

Description:
Phospholipids are membrane components in E. coli. The major phospholipids of E. coli are phosphatidylethanolamine, phosphatidylglycerol, and cardiolipin. All phospholipids contain sn-glycerol-3-phosphate esterified with fatty acids at the sn-1 and sn-2 positions. The reaction starts from a glycerone phosphate (dihydroxyacetone phosphate) produced in glycolysis. The glycerone phosphate is transformed into an sn-glycerol 3-phosphate (glycerol 3 phosphate) by NADPH-driven glycerol-3-phosphate dehydrogenase. sn-Glycerol 3-phosphate is transformed to a 1-acyl-sn-glycerol 3-phosphate (lysophosphatidic acid). This can be achieved by an sn-glycerol-3-phosphate acyltransferase that interacts either with a long-chain acyl-CoA or with an acyl-[acp]. The 1-acyl-sn-glycerol 3-phosphate is transformed into a 1,2-diacyl-sn-glycerol 3-phosphate (phosphatidic acid) through a 1-acylglycerol-3-phosphate O-acyltransferase. This compound is then converted into a CPD-diacylglycerol through a CTP phosphatidate cytididyltransferase. CPD-diacylglycerol can be transformed either into an L-1-phosphatidylserine or an L-1-phosphatidylglycerol-phosphate through a phosphatidylserine synthase or a phosphatidylglycerophosphate synthase, respectively. The L-1-phosphatidylserine transforms into L-1-phosphatidylethanolamine through a phosphatidylserine decarboxylase. On the other hand, L-1-phosphatidylglycerol-phosphate gets transformed into an L-1-phosphatidyl-glycerol through a phosphatidylglycerophosphatase. These 2 products combine to produce a cardiolipin and an ethanolamine. The L-1 phosphatidyl-glycerol can also interact with cardiolipin synthase resulting in a glycerol and a cardiolipin.